BiGGr 562_10888: Cell Envelope Biosynthesis
Organism: Escherichia coli (genome 562.10888)
54 reactions and 33 genes.
The model file names no subsystems; reactions are grouped by the subsystem or pathway that their identifiers have in BiGG, VMH, KEGG or MetaCyc, so a group may be only a fragment of its pathway.

1. phosphoglucosamine mutase (PGAMT), EC 5.4.2.10
   alpha-D-glucosamine 1-phosphate(1-) <=> alpha-D-glucosamine 6-phosphate(1-)  (cytosol)
   Genes: OOACHKCM_03112

2. glutamate racemase (GLUR), EC 5.1.1.3
   D-glutamate(1-) <=> L-glutamate(1-)  (cytosol)
   Genes: OOACHKCM_03965

3. glucosamine-1-phosphate N-acetyltransferase (G1PACT), EC 2.3.1.157, 2.3.1.4
   acetyl-CoA(4-) + alpha-D-glucosamine 1-phosphate(1-) => N-acetyl-alpha-D-glucosamine 1-phosphate(2-) + coenzyme A(4-) + hydron  (cytosol)
   Genes: OOACHKCM_03721

4. UDP-N-acetylglucosamine diphosphorylase (UAGDP), EC 2.7.7.23
   N-acetyl-alpha-D-glucosamine 1-phosphate(2-) + hydron + UTP(4-) => diphosphate(3-) + UDP-N-acetyl-alpha-D-glucosamine(2-)  (cytosol)
   Genes: OOACHKCM_03721

5. UDP-N-acetylglucosamine 2-epimerase (UAG2E), EC 5.1.3.14
   UDP-N-acetyl-alpha-D-glucosamine(2-) <=> UDP-N-acetyl-alpha-D-mannosamine(2-)  (cytosol)
   Genes: OOACHKCM_03771

6. UDP-N-acetyl-D-mannosamine oxidoreductase (UACMAMO), EC 1.1.1.336
   H2O + 2 NAD(1-) + UDP-N-acetyl-alpha-D-mannosamine(2-) => 3 hydron + 2 NADH(2-) + UDP-N-acetyl-alpha-D-mannosaminouronate(3-)  (cytosol)
   Genes: OOACHKCM_03772

7. glucose-1-phosphate thymidylyltransferase (G1PTT), EC 2.7.7.24
   dTTP(4-) + D-glucopyranose 1-phosphate(2-) + hydron => dTDP-alpha-D-glucose(2-) + diphosphate(3-)  (cytosol)
   Genes: OOACHKCM_03774

8. dTDPglucose 4,6-dehydratase (TDPGDH), EC 4.2.1.46
   dTDP-alpha-D-glucose(2-) => dTDP-4-dehydro-6-deoxy-alpha-D-glucose(2-) + H2O  (cytosol)
   Genes: OOACHKCM_03773

9. dTDP-4-dehydrorhamnose 3,5-epimerase (TDPDRE), EC 5.1.3.13
   dTDP-4-dehydro-6-deoxy-alpha-D-glucose(2-) => dTDP-4-dehydro-beta-L-rhamnose(2-)  (cytosol)
   Genes: GAP

10. dTDP-4-dehydrorhamnose reductase (TDPDRR), EC 1.1.1.133
   dTDP-4-dehydro-beta-L-rhamnose(2-) + hydron + NADPH(4-) => dTDP-6-deoxy-beta-L-mannose(2-) + NADP(3-)  (cytosol)
   Genes: GAP

11. UDP-N-acetylenolpyruvoylglucosamine reductase (UAPGR), EC 1.3.1.98
   hydron + NADPH(4-) + UDP-N-acetyl-3-O-(1-carboxylatovinyl)-alpha-D-glucosamine(3-) => NADP(3-) + UDP-N-acetyl-alpha-D-muramate(3-)  (cytosol)
   Genes: OOACHKCM_03970

12. UDP-N-acetylmuramoyl-L-alanine synthetase (UAMAS), EC 6.3.2.8
   L-alanine + ATP(4-) + UDP-N-acetyl-alpha-D-muramate(3-) => ADP(3-) + hydron + phosphate + UDP-N-acetylmuramoyl-L-alaninate(3-)  (cytosol)
   Genes: OOACHKCM_04509

13. D-alanine-D-alanine ligase (reversible) (ALAALAr), EC 6.3.2.4
   2 D-alanine + ATP(4-) <=> ADP(3-) + D-alanyl-D-alanine zwitterion + hydron + phosphate  (cytosol)
   Genes: OOACHKCM_00200 or OOACHKCM_04510

14. UDP-N-acetylmuramoyl-L-alanyl-D-glutamyl-meso-2,6-diaminopimeloyl-D-alanyl-D-alanine synthetase (UGMDDS), EC 6.3.2.10
   D-alanyl-D-alanine zwitterion + ATP(4-) + UDP-N-acetyl-alpha-D-muramoyl-L-alanyl-D-gamma-glutamyl-meso-2,6-diaminoheptanedioate(4-) => ADP(3-) + hydron + phosphate + UDP-N-acetylmuramoyl-L-alanyl-gamma-D-glutamyl-meso-2,6-diaminopimeloyl-D-alanyl-D-alaninate(4-)  (cytosol)
   Genes: OOACHKCM_04504

15. UTP-glucose-1-phosphate uridylyltransferase (irreversible) (GALUi), EC 2.7.7.64, 2.7.7.9
   D-glucopyranose 1-phosphate(2-) + hydron + UTP(4-) => diphosphate(3-) + UDP-alpha-D-glucose(2-)  (cytosol)
   Genes: OOACHKCM_01099

16. UDPglucose 6-dehydrogenase (UDPGD), EC 1.1.1.22
   H2O + 2 NAD(1-) + UDP-alpha-D-glucose(2-) => 3 hydron + 2 NADH(2-) + UDP-alpha-D-glucuronate(3-)  (cytosol)
   Genes: OOACHKCM_01928

17. GDP-4-oxo-L-fucose reductase (GOFUCR), EC 1.1.1.271
   GDP-4-dehydro-6-deoxy-alpha-D-mannose(2-) + hydron + NADPH(4-) => GDP-beta-L-fucose(2-) + NADP(3-)  (cytosol)
   Genes: GAP

18. mannose-1-phosphate guanylyltransferase (GDP) (MAN1PT2), EC 2.7.7.22
   GDP(3-) + hydron + alpha-D-mannose 1-phosphate(2-) => GDP-alpha-D-mannose(2-) + phosphate  (cytosol)
   Genes: GAP

19. GDP-mannose phyrophosphatase (GDPMNP), EC 3.6.1.-, 3.6.1.21
   GDP-alpha-D-mannose(2-) + H2O => guanosine 5'-monophosphate(2-) + 2 hydron + alpha-D-mannose 1-phosphate(2-)  (cytosol)
   Genes: OOACHKCM_02311

20. GDP-mannose mannosyl hydrolase (GDPMNH)
   GDP-alpha-D-mannose(2-) + H2O => GDP(3-) + hydron + D-mannopyranose  (cytosol)
   Genes: GAP

21. undecaprenyl-phosphate glucose phosphotransferase (UDPGPT)
   ditrans,polycis-undecaprenyl phosphate(2-) + UDP-alpha-D-glucose(2-) <=> alpha-D-glucosyl ditrans,polycis-undecaprenyl diphosphate(2-) + uridine 5'-monophosphate(2-)  (cytosol)
   Genes: GAP

22. phospho-N-acetylmuramoyl-pentapeptide-transferase (meso-2,6-diaminopimelate) (PAPPT3), EC 2.7.8.13
   ditrans,polycis-undecaprenyl phosphate(2-) + UDP-N-acetylmuramoyl-L-alanyl-gamma-D-glutamyl-meso-2,6-diaminopimeloyl-D-alanyl-D-alaninate(4-) => undecaprenyldiphospho-N-acetylmuramoyl-L-alanyl-D-gamma-glutamyl-meso-2,6-diaminopimeloyl-D-alanyl-D-alanine(4-) + uridine 5'-monophosphate(2-)  (cytosol)
   Genes: OOACHKCM_04505

23. UDP-N-acetylglucosamine-N-acetylmuramyl-(pentapeptide)pyrophosphoryl-undecaprenol N-acetylglucosamine transferase (UAGPT3), EC 2.4.1.227
   UDP-N-acetyl-alpha-D-glucosamine(2-) + undecaprenyldiphospho-N-acetylmuramoyl-L-alanyl-D-gamma-glutamyl-meso-2,6-diaminopimeloyl-D-alanyl-D-alanine(4-) => hydron + undecaprenyldiphospho-N-acetyl-(N-acetylglucosaminyl)muramoyl-L-alanyl-D-gamma-glutamyl-meso-2,6-diaminopimeloyl-D-alanyl-D-alanine(4-) + UDP(3-)  (cytosol)
   Genes: OOACHKCM_04508

24. UDP-N-acetylmuramoyl-L-alanyl-D-glutamate synthetase (UAMAGS), EC 6.3.2.9
   ATP(4-) + D-glutamate(1-) + UDP-N-acetylmuramoyl-L-alaninate(3-) => ADP(3-) + hydron + phosphate + UDP-N-acetyl-alpha-D-muramoyl-L-alanyl-D-glutamate(4-)  (cytosol)
   Genes: OOACHKCM_04506

25. UDP-N-acetylmuramoyl-L-alanyl-D-glutamyl-meso-2,6-diaminopimelate synthetase (UAAGDS), EC 6.3.2.13
   meso-2,6-diaminopimelic acid dizwitterion + ATP(4-) + UDP-N-acetyl-alpha-D-muramoyl-L-alanyl-D-glutamate(4-) => ADP(3-) + hydron + phosphate + UDP-N-acetyl-alpha-D-muramoyl-L-alanyl-D-gamma-glutamyl-meso-2,6-diaminoheptanedioate(4-)  (cytosol)
   Genes: OOACHKCM_04503

26. UDP-N-acetyl-D-mannosaminuronic acid transferase (ACMAMUT), EC 2.4.1.180
   UDP-N-acetyl-alpha-D-mannosaminouronate(3-) + N-acetyl-alpha-D-glucosaminyl-1-diphospho-ditrans,polycis-undecaprenol(2-) => hydron + UDP(3-) + beta-D-ManNAcA-(1->4)-alpha-D-GlcNAc-1-diphospho-ditrans,polycis-undecaprenol(3-)  (cytosol)
   Genes: OOACHKCM_03780

27. UDP-N-acetylglucosamine:undecaprenylphosphate N-acetylglucosamine -1-phosphate transferase (ACGAMT)
   UDP-N-acetyl-alpha-D-glucosamine(2-) + ditrans,polycis-undecaprenyl phosphate(2-) => uridine 5'-monophosphate(2-) + N-acetyl-alpha-D-glucosaminyl-1-diphospho-ditrans,polycis-undecaprenol(2-)  (cytosol)
   Genes: OOACHKCM_03769

28. fatty-acid-CoA ligase (hexadecanoate transport via vectoral Co-A coupling) (FACOAL160t2pp)
   ATP(4-) [cytosol] + coenzyme A(4-) [cytosol] + hydron [periplasm] + hexadecanoate [periplasm] => adenosine 5'-monophosphate(2-) [cytosol] + hydron [cytosol] + palmitoyl-CoA(4-) [cytosol] + diphosphate(3-) [cytosol]
   Genes: OOACHKCM_01553 or OOACHKCM_01649

29. fatty-acid-CoA thioesterase (hexadecanoate) (FACOAE160), EC 3.1.2.2, 3.1.2.22
   H2O + palmitoyl-CoA(4-) => coenzyme A(4-) + hydron + hexadecanoate  (cytosol)
   Genes: OOACHKCM_00273

30. fatty-acid-CoA ligase (octadecanoate transport via vectoral Co-A coupling) (FACOAL180t2pp)
   ATP(4-) [cytosol] + coenzyme A(4-) [cytosol] + hydron [periplasm] + octadecanoate [periplasm] => adenosine 5'-monophosphate(2-) [cytosol] + hydron [cytosol] + diphosphate(3-) [cytosol] + stearoyl-CoA(4-) [cytosol]
   Genes: OOACHKCM_01553 or OOACHKCM_01649

31. fatty-acid-CoA thioesterase (octadecanoate) (FACOAE180), EC 3.1.2.2
   H2O + stearoyl-CoA(4-) => coenzyme A(4-) + hydron + octadecanoate  (cytosol)
   Genes: OOACHKCM_00273

32. fatty-acid-CoA ligase (octanoate transport via vectoral Co-A coupling) (FACOAL80t2pp)
   ATP(4-) [cytosol] + coenzyme A(4-) [cytosol] + hydron [periplasm] + octanoate [periplasm] => adenosine 5'-monophosphate(2-) [cytosol] + hydron [cytosol] + octanoyl-CoA(4-) [cytosol] + diphosphate(3-) [cytosol]
   Genes: OOACHKCM_01649 or OOACHKCM_01553

33. fatty-acid-CoA thioesterase (octanoate) (FACOAE80)
   H2O + octanoyl-CoA(4-) => coenzyme A(4-) + hydron + octanoate  (cytosol)
   Genes: OOACHKCM_00273

34. fatty-acid-CoA ligase (hexanoate transport via vectoral Co-A coupling) (FACOAL60t2pp)
   ATP(4-) [cytosol] + coenzyme A(4-) [cytosol] + hydron [periplasm] + hexanoate [periplasm] => adenosine 5'-monophosphate(2-) [cytosol] + hydron [cytosol] + hexanoyl-CoA(4-) [cytosol] + diphosphate(3-) [cytosol]
   Genes: OOACHKCM_01649 or OOACHKCM_01553

35. fatty-acid-CoA thioesterase (hexanoate) (FACOAE60)
   H2O + hexanoyl-CoA(4-) => coenzyme A(4-) + hydron + hexanoate  (cytosol)
   Genes: OOACHKCM_00273

36. fatty-acid-CoA ligase (decanoate transport via vectoral Co-A coupling) (FACOAL100t2pp)
   ATP(4-) [cytosol] + coenzyme A(4-) [cytosol] + decanoate [periplasm] + hydron [periplasm] => adenosine 5'-monophosphate(2-) [cytosol] + decanoyl-CoA(4-) [cytosol] + hydron [cytosol] + diphosphate(3-) [cytosol]
   Genes: OOACHKCM_01649 or OOACHKCM_01553

37. fatty-acid-CoA thioesterase (decanoate) (FACOAE100), EC 3.1.2.2
   decanoyl-CoA(4-) + H2O => coenzyme A(4-) + decanoate + hydron  (cytosol)
   Genes: OOACHKCM_00273

38. fatty-acid-CoA ligase (dodecanoate transport via vectoral Co-A coupling) (FACOAL120t2pp)
   ATP(4-) [cytosol] + coenzyme A(4-) [cytosol] + dodecanoate [periplasm] + hydron [periplasm] => adenosine 5'-monophosphate(2-) [cytosol] + lauroyl-CoA(4-) [cytosol] + hydron [cytosol] + diphosphate(3-) [cytosol]
   Genes: OOACHKCM_01553 or OOACHKCM_01649

39. fatty-acid-CoA thioesterase (dodecanoate) (FACOAE120), EC 3.1.2.2
   lauroyl-CoA(4-) + H2O => coenzyme A(4-) + dodecanoate + hydron  (cytosol)
   Genes: OOACHKCM_00273

40. fatty-acid-CoA ligase (tetradecanoate transport via vectoral Co-A coupling) (FACOAL140t2pp)
   ATP(4-) [cytosol] + coenzyme A(4-) [cytosol] + hydron [periplasm] + tetradecanoate [periplasm] => adenosine 5'-monophosphate(2-) [cytosol] + hydron [cytosol] + diphosphate(3-) [cytosol] + myristoyl-CoA(4-) [cytosol]
   Genes: OOACHKCM_01553 or OOACHKCM_01649

41. fatty-acid-CoA thioesterase (tetradecanoate) (FACOAE140), EC 3.1.2.2
   H2O + myristoyl-CoA(4-) => coenzyme A(4-) + hydron + tetradecanoate  (cytosol)
   Genes: OOACHKCM_00273

42. fatty-acid-CoA ligase (octadecenoate transport via vectoral Co-A coupling) (FACOAL181t2pp)
   ATP(4-) [cytosol] + coenzyme A(4-) [cytosol] + hydron [periplasm] + oleate [periplasm] => adenosine 5'-monophosphate(2-) [cytosol] + hydron [cytosol] + oleoyl-CoA(4-) [cytosol] + diphosphate(3-) [cytosol]
   Genes: OOACHKCM_01649 or OOACHKCM_01553

43. fatty-acid-CoA thioesterase (octadecenoate) (FACOAE181)
   H2O + oleoyl-CoA(4-) => coenzyme A(4-) + hydron + oleate  (cytosol)
   Genes: OOACHKCM_00273

44. fatty-acid-CoA ligase (tetradecenoate transport via vectoral Co-A coupling) (FACOAL141t2pp)
   ATP(4-) [cytosol] + coenzyme A(4-) [cytosol] + hydron [periplasm] + myristoleate [periplasm] => adenosine 5'-monophosphate(2-) [cytosol] + hydron [cytosol] + diphosphate(3-) [cytosol] + (9Z)-myristoleoyl-CoA(4-) [cytosol]
   Genes: OOACHKCM_01553 or OOACHKCM_01649

45. fatty-acid-CoA thioesterase (tetradecenoate) (FACOAE141)
   H2O + (9Z)-myristoleoyl-CoA(4-) => coenzyme A(4-) + hydron + myristoleate  (cytosol)
   Genes: OOACHKCM_00273

46. fatty-acid-CoA ligase (hexadecenoate transport via vectoral Co-A coupling) (FACOAL161t2pp)
   ATP(4-) [cytosol] + coenzyme A(4-) [cytosol] + hydron [periplasm] + palmitoleate [periplasm] => adenosine 5'-monophosphate(2-) [cytosol] + hydron [cytosol] + palmitoleoyl-CoA(4-) [cytosol] + diphosphate(3-) [cytosol]
   Genes: OOACHKCM_01649 or OOACHKCM_01553

47. fatty-acid-CoA thioesterase (hexadecenoate) (FACOAE161)
   H2O + palmitoleoyl-CoA(4-) => coenzyme A(4-) + hydron + palmitoleate  (cytosol)
   Genes: OOACHKCM_00273

48. glutamine-fructose-6-phosphate transaminase (GF6PTA), EC 2.6.1.16
   beta-D-fructofuranose 6-phosphate(2-) + L-glutamine => alpha-D-glucosamine 6-phosphate(1-) + L-glutamate(1-)  (cytosol)
   Genes: OOACHKCM_03720

49. Ethanolamine ammonia-lyase (ETHAAL), EC 4.3.1.7
   ethanolaminium(1+) => acetaldehyde + ammonium  (cytosol)
   Genes: OOACHKCM_02294 and OOACHKCM_02293

50. myo-inositol 1-phosphatase (MI1PP), EC 3.1.3.25
   H2O + 1D-myo-inositol 1-phosphate(2-) => myo-inositol + phosphate  (cytosol)
   Genes: OOACHKCM_02385

51. undecaprenyl-diphosphatase (UDCPDP)
   H2O + ditrans,polycis-undecaprenyl diphosphate(3-) => hydron + phosphate + ditrans,polycis-undecaprenyl phosphate(2-)  (cytosol)
   Genes: OOACHKCM_00641 or OOACHKCM_01143 or OOACHKCM_02991

52. undecaprenyl-diphosphatase (periplasm) (UDCPDPpp)
   H2O + ditrans,polycis-undecaprenyl diphosphate(3-) => hydron + phosphate + ditrans,polycis-undecaprenyl phosphate(2-)  (periplasm)
   Genes: OOACHKCM_01143 or OOACHKCM_02991 or OOACHKCM_00641

53. 5-keto-4-deoxyuronate isomerase (KDUI)
   5-dehydro-4-deoxy-D-glucuronate => 3-deoxy-D-glycero-hexo-2,5-diulosonate  (cytosol)
   Genes: OOACHKCM_02747

54. UDPgalactopyranose mutase (UDPGALM), EC 5.4.99.9
   UDP-alpha-D-galactose(2-) => UDP-alpha-D-galactofuranose(2-)  (cytosol)
   Genes: GAP

Genes: OOACHKCM_03112, OOACHKCM_03721, OOACHKCM_03965, OOACHKCM_03771, OOACHKCM_03774, OOACHKCM_03773, OOACHKCM_03970, OOACHKCM_04505, OOACHKCM_04508, OOACHKCM_01099, OOACHKCM_04503, OOACHKCM_04509, OOACHKCM_04506, OOACHKCM_04504, OOACHKCM_03720, OOACHKCM_02294, OOACHKCM_02293, OOACHKCM_02385, OOACHKCM_01928, OOACHKCM_03772, OOACHKCM_03780, OOACHKCM_03769, OOACHKCM_01553, OOACHKCM_01649, OOACHKCM_00641, OOACHKCM_01143, OOACHKCM_02991, OOACHKCM_00273, OOACHKCM_00200, OOACHKCM_04510, OOACHKCM_02747, OOACHKCM_02311, GAP